2016_01_18_meoh_models (marichards/methanococcus): Reactions with no subsystem
Organism: an organism or community that the file does not name
39 reactions and 27 genes.

reaction | equation | compartment | EC | gene rule | PMID
rxn00245[c0]: R-Tartrate hydro-lyase | Tartrate → H2O + Oxaloacetate | cytosol | 4.2.1.32, 4.2.1.81 | mmp1548 or mmp0130 | -
rxn00258[c0]: Malonyl-CoA:pyruvate carboxyltransferase | Acetyl-CoA + Oxaloacetate → Pyruvate + Malonyl-CoA | cytosol | 2.1.3.1 | - | -
rxn04675[c0]: isochorismate:2-oxoglutarate:cyclodienyltransferase(decarboxylating, | CO2 + Pyruvate + SHCHC → H+ + 2-Oxoglutarate + Isochorismate | cytosol | 2.5.1.64, 4.1.1.71, 4.1.3.- | - | -
rxn01999[c0]: dTDP-4-amino-4,6-dideoxy-D-glucose:2-oxoglutarate aminotransferase | 2-Oxoglutarate + dTDP-4-amino-4,6-dideoxy-D-glucose ⇌ L-Glutamate + dTDP-4-oxo-6-deoxy-D-glucose | cytosol | 2.6.1.33 | mmp0351 | -
rxn07741[c0]: LL-2,6-diaminoheptanedioate:2-Oxoglutarate aminotransferase | H+ + H2O + L-Glutamate + tetrahydrodipicolinate ⇌ 2-Oxoglutarate + LL-2,6-Diaminopimelate | cytosol | 4.2.1.- | mmp1527 | -
rxn05109[c0]: Citramalate_synthase | Acetyl-CoA + H2O + Pyruvate → H+ + CoA + Citramalate | cytosol | 2.3.3.-, 2.3.1.182 | mmp1018 | -
rxn02749[c0]: (R)-2-Methylmalate hydro-lyase | Citramalate ⇌ H2O + Citraconate | cytosol | 4.2.1.35 | mmp1149 | -
rxn02751[c0]: Isopropylmalate_isomerase | 2 H+ + H2O + Citraconate ⇌ H2 + D-erythro-3-Methylmalate | cytosol | - | mmp1480 | -
rxn00735[c0]: Methylmalate_dehydrogenase | NAD + H2 + D-erythro-3-Methylmalate ⇌ 2 H+ + CO2 + NADH + 2-Oxobutyrate | cytosol | 1.1.1.85 | mmp0539 | -
rxn08043[c0]: 2-aceto-2-hydroxybutanoate synthase | H+ + Pyruvate + 2-Oxobutyrate → CO2 + 2-Aceto-2-hydroxybutanoate | cytosol | 4.1.3.18 | mmp0650 or mmp0651 | -
rxn08764[c0]: ketol-acid reductoisomerase (2-Acetolactate) | H+ + NADPH + 2-Aceto-2-hydroxybutanoate ⇌ NADP + 2,3-Dihydroxy-3-methylvalerate | cytosol | 1.1.1.86 | mmp0654 | -
CODH: Carbon monoxide dehydrogenase | 3 H+ + CO2 + Reducedferredoxin ⇌ H2O + Oxidizedferredoxin + 0.5 H2 + CO | cytosol | - | mmp0979 and mmp0980 and mmp0981 and mmp0982 and mmp0983 and mmp0984 and mmp0985 | -
ACS: Acetyl-CoA synthase | CoA + 5-Methyl-H4MPT + 0.5 H2 + CO ⇌ H+ + Acetyl-CoA + H4MPT | cytosol | 6.2.1.1 | mmp0979 and mmp0980 and mmp0981 and mmp0982 and mmp0983 and mmp0984 and mmp0985 | -
rxn05744[c0]: b-ketoacyl synthetase (n-C14:0) | 17 H+ + Acetyl-CoA + 12 NADPH + 6 Malonyl-CoA → 6 CO2 + 7 CoA + 5 H2O + 12 NADP + Myristic acid | cytosol | 2.3.1.41 | - | -
rxn09433[c0]: fatty acid synthase (n-C16:0) | 3 H+ + 2 NADPH + Myristic acid + Malonyl-CoA → CO2 + CoA + H2O + 2 NADP + Palmitate | cytosol | 2.3.1.85 | - | -
rxn09429[c0]: fatty acid synthase (n-C18:0) | 3 H+ + 2 NADPH + Palmitate + Malonyl-CoA → CO2 + CoA + H2O + 2 NADP + ocdca | cytosol | 2.3.1.85 | - | -
rxn08019[c0]: acyl-[acyl-carrier-protein] synthetase  (n-C18:0) | H+ + ATP + ocdca + ACP → PPi + AMP + Octadecanoyl-ACP | cytosol | 6.2.1.20 | - | -
rxn10954[c0]: C180SN | 7 CO2 + 8 H2O + 16 NADP + 7 ACP + Octadecanoyl-ACP → 23 H+ + 16 NADPH + 7 Malonyl-acyl-carrierprotein- + Acetoacetyl-ACP | cytosol | - | - | -
rxn08766[c0]: beta-ketoacyl-ACP synthase (2) | CO2 + CoA + Acetoacetyl-ACP → H+ + Acetyl-CoA + Malonyl-acyl-carrierprotein- | cytosol | 2.3.1.180 | mmp1211 | -
rxn02430[c0]: Dihydromethanopterin reductase | H+ + NADPH + 7,8-Dihydromethanopterin ⇌ NADP + H4MPT | cytosol | 1.5.1.47 | - | -
rxn05759[c0]: Reduced ferredoxin:H+ oxidoreductase | 2 H+ + Reducedferredoxin ⇌ Oxidizedferredoxin + H2 | cytosol | 1.12.7.2, 1.12.99.- | - | -
rxn00249[c0]: (S)-Malate:NADP+ oxidoreductase | H+ + NADPH + Oxaloacetate → NADP + L-Malate | cytosol | 1.1.1.82 | mmp0645 | -
rxn01208[c0]: 2-Oxo-4-methyl-3-carboxypentanoate decarboxylation | H+ + 2-isopropyl-3-oxosuccinate → CO2 + 4MOP | cytosol | - | - | -
rxn13477[c0]: Hexaprenyl-pyrophosphate-synthase | 3 PPi + all-trans-Hexaprenyl diphosphate → 3 Isopentenyldiphosphate + Farnesyldiphosphate | cytosol | 2.5.1.83 | - | -
rxn02269[c0]: (S)-3-methyl-2-oxopentanoate:NAD+ 2-oxidoreductase | CoA + NAD + 3MOP → CO2 + NADH + 2-Methylbutyryl-CoA | cytosol | 1.2.1.25 | mmp1259 | -
rxn00119[c0]: ATP:nucleoside-phosphate phosphotransferase | ATP + UMP → ADP + UDP | cytosol | 2.7.4.4, 2.7.4.14, 2.7.4.22, 2.7.4.- | mmp0385 | -
rxn00833[c0]: 5'-Inosinate phosphoribohydrolase | ribose-5-phosphate + HYXN → H2O + IMP | cytosol | 3.2.2.12 | - | -
rxn08349[c0]: 2,3-diketo-5-methylthio-1-phosphopentane degradation reaction | 3 H2O + 2 NAD + 2,3-diketo5-methylthio-1-phosphopentane → 5 H+ + Phosphate + Formate + 2 NADH + 4-methylthio 2-oxobutyrate | cytosol | - | - | -
rxn05023[c0]: rxn05023 | H2O + 1,4-Dihydroxy-2-naphthoyl-CoA → H+ + CoA + 1-4-Dihydroxy-2-naphthoate | cytosol | 3.1.2.- | - | -
rxn05909[c0]: L-Serine hydro-lyase (adding homocysteine) | H2S + L-Serine → H2O + L-Cysteine | cytosol | 4.2.1.22 | - | -
Tfr: Thiol:fumarate reductase | Fumarate + CoM + HTP → Succinate + CoM-S-S-CoB | cytosol | - | mmp1277 and mmp1067 | -
FNO: F420:NADP oxidoreductase | NADP + Reduced coenzyme F420 ⇌ H+ + NADPH + Coenzyme F420 | cytosol | - | mmp1550 | -
rxn02377[c0]: UDP-N-acetyl-D-mannosamine:NAD+ 1-oxidoreductase | H2O + 2 NAD + UDP-N-acetyl-D-mannosamine ⇌ 3 H+ + 2 NADH + UDP-N-acetyl-D-mannosaminouronate | cytosol | 1.1.1.- | mmp0706 | -
rxn00149[c0]: Pyruvaldehyde:NAD+ oxidoreductase | H2O + NAD + 2-Oxopropanal → 2 H+ + NADH + Pyruvate | cytosol | 1.2.1.22, 1.2.1.23 | - | -
rxn00150[c0]: Pyruvaldehyde:NADP+ oxidoreductase | H2O + NADP + 2-Oxopropanal → 2 H+ + NADPH + Pyruvate | cytosol | 1.2.1.49 | - | -
rxn01217[c0]: dCMP aminohydrolase | H+ + H2O + dCMP → NH3 + dUMP | cytosol | 3.5.4.12 | mmp1426 | -
rxn10570[c0]: Methanol diffusion | Methanol [extracellular space] ⇌ Methanol [cytosol] | several | - | - | -
rxn10568[c0]: Methanol: coenzyme M methyltransferase | CoM + Methanol ⇌ H2O + Methyl CoM | cytosol | 2.1.1.-, 2.1.1.90 | - | -
EX_cpd00116[e0]: EX_Methanol[e0] | Methanol [extracellular space] + 0.0302 dG [cytosol] → | several | - | - | -